One subsystem of 2775506928_genes (wtscott31/megasphaera-mjr8396c-gem), a genome-scale metabolic model of Megasphaera sp. MJR8396C: 27 reactions and 10 genes.

1. Glycerol:NAD+ oxidoreductase, EC 1.1.1.21
   NAD + Glycerol ⇌ H+ + NADH + D-Glyceraldehyde  (cytosol)
   Genes: 2776381394 or 2776381395 or 2776382137 or 2776383206 or 2776383433

2. Glycerol:NADP+ oxidoreductase, EC 1.1.1.21
   NADP + Glycerol ⇌ H+ + NADPH + D-Glyceraldehyde  (cytosol)
   Genes: 2776381394 or 2776381395 or 2776381498 or 2776381810 or 2776382137 or 2776382851 or 2776382938 or 2776382940 or 2776383206 or 2776383433

3. Xylitol:NADP+ oxidoreductase, EC 1.1.1.21
   NADP + Xylitol ⇌ H+ + NADPH + Xylose  (cytosol)
   Genes: 2776381394 or 2776381395 or 2776381810 or 2776382137 or 2776382851 or 2776382938 or 2776382940 or 2776383433

4. L-Arabitol:NAD+ 1-oxidoreductase, EC 1.1.1.21
   NAD + L-Lyxitol ⇌ H+ + NADH + L-Arabinose  (cytosol)
   Genes: 2776381394 or 2776381395 or 2776381810 or 2776382137 or 2776382851 or 2776382938 or 2776382940 or 2776383433

5. L-Arabitol:NADP+ 1-oxidoreductase, EC 1.1.1.21
   NADP + L-Lyxitol ⇌ H+ + NADPH + L-Arabinose  (cytosol)
   Genes: 2776381394 or 2776381395 or 2776381810 or 2776382137 or 2776382851 or 2776382938 or 2776382940 or 2776383433

6. D-Glucitol:NADP+ 1-oxidoreductase, EC 1.1.1.21
   NADP + Sorbitol ⇌ H+ + D-Glucose + NADPH  (cytosol)
   Genes: 2776381394 or 2776381395 or 2776381810 or 2776382137 or 2776382851 or 2776382938 or 2776382940 or 2776383433

7. Propane-1,2-diol:NAD+ 1-oxidoreductase, EC 1.1.1.21
   NADP + 1,2-Propanediol ⇌ H+ + NADPH + Lactaldehyde  (cytosol)
   Genes: 2776381394 or 2776381395 or 2776381810 or 2776382137 or 2776382851 or 2776382938 or 2776382940 or 2776383433

8. Lactaldehyde:NAD+ 1-oxidoreductase, EC 1.1.1.21
   NAD + Lactaldehyde ⇌ H+ + 2-Oxopropanal + NADH  (cytosol)
   Genes: 2776381394 or 2776381395 or 2776381810 or 2776382137 or 2776382851 or 2776382938 or 2776382940 or 2776383433

9. (R)-Lactaldehyde:NAD+ oxidoreductase, EC 1.1.1.21
   NAD + D-Lactaldehyde ⇌ H+ + 2-Oxopropanal + NADH  (cytosol)
   Genes: 2776381394 or 2776381395 or 2776381810 or 2776382137 or 2776382851 or 2776382938 or 2776382940 or 2776383433

10. aldose reductase (methylglyoxal), EC 1.1.1.21
   H+ + NADPH + 2-Oxopropanal ⇌ NADP + Acetol  (cytosol)
   Genes: 2776381394 or 2776381395 or 2776381810 or 2776382137 or 2776382851 or 2776382938 or 2776382940 or 2776383433

11. Lactaldehyde:NAD+ 1-oxidoreductase, EC 1.1.1.21
   NAD + L-Lactaldehyde ⇌ H+ + 2-Oxopropanal + NADH  (cytosol)
   Genes: 2776381394 or 2776381395 or 2776381810 or 2776382137 or 2776382851 or 2776382938 or 2776382940 or 2776383433

12. Alditol:NAD+ 1-oxidoreductase, EC 1.1.1.21
   NAD + Alditol ⇌ H+ + NADH + Aldose  (cytosol)
   Genes: 2776381394 or 2776381395 or 2776381810 or 2776382137 or 2776382851 or 2776382938 or 2776382940 or 2776383433

13. Alditol:NADP+ 1-oxidoreductase, EC 1.1.1.21
   NADP + Alditol ⇌ H+ + NADPH + Aldose  (cytosol)
   Genes: 2776381394 or 2776381395 or 2776381810 or 2776382137 or 2776382851 or 2776382938 or 2776382940 or 2776383433

14. galactitol:NAD+ 1-oxidoreductase, EC 1.1.1.21
   H+ + NADH + Galactose ⇌ NAD + Dulcose  (cytosol)
   Genes: 2776381394 or 2776381395 or 2776381810 or 2776382137 or 2776382851 or 2776382938 or 2776382940 or 2776383433

15. galactitol:NADP+ 1-oxidoreductase, EC 1.1.1.21
   H+ + NADPH + Galactose ⇌ NADP + Dulcose  (cytosol)
   Genes: 2776381394 or 2776381395 or 2776381810 or 2776382137 or 2776382851 or 2776382938 or 2776382940 or 2776383433

16. galactitol:NAD+ 1-oxidoreductase, EC 1.1.1.21
   H+ + NADH + beta D-Galactose ⇌ NAD + Dulcose  (cytosol)
   Genes: 2776381394 or 2776381395 or 2776381810 or 2776382137 or 2776382851 or 2776382938 or 2776382940 or 2776383433

17. galactitol:NAD+ 1-oxidoreductase, EC 1.1.1.21
   H+ + NADH + alpha-D-Galactose ⇌ NAD + Dulcose  (cytosol)
   Genes: 2776381394 or 2776381395 or 2776381810 or 2776382137 or 2776382851 or 2776382938 or 2776382940 or 2776383433

18. galactitol:NADP+ 1-oxidoreductase, EC 1.1.1.21
   H+ + NADPH + beta D-Galactose ⇌ NADP + Dulcose  (cytosol)
   Genes: 2776381394 or 2776381395 or 2776381810 or 2776382137 or 2776382851 or 2776382938 or 2776382940 or 2776383433

19. galactitol:NADP+ 1-oxidoreductase, EC 1.1.1.21
   H+ + NADPH + alpha-D-Galactose ⇌ NADP + Dulcose  (cytosol)
   Genes: 2776381394 or 2776381395 or 2776381810 or 2776382137 or 2776382851 or 2776382938 or 2776382940 or 2776383433

20. xylitol:NADP+ oxidoreductase, EC 1.1.1.21
   NADP + Xylitol ⇌ H+ + NADPH + alpha-D-Xylose  (cytosol)
   Genes: 2776381394 or 2776381395 or 2776381810 or 2776382137 or 2776382851 or 2776382938 or 2776382940 or 2776383433

21. xylitol:NADP+ oxidoreductase, EC 1.1.1.21
   NADP + Xylitol ⇌ H+ + NADPH + beta-D-Xylose  (cytosol)
   Genes: 2776381394 or 2776381395 or 2776381810 or 2776382137 or 2776382851 or 2776382938 or 2776382940 or 2776383433

22. L-Arabitol:NAD+ 1-oxidoreductase, EC 1.1.1.21
   NAD + L-Lyxitol ⇌ H+ + NADH + beta-L-Arabinose  (cytosol)
   Genes: 2776381394 or 2776381395 or 2776381810 or 2776382137 or 2776382851 or 2776382938 or 2776382940 or 2776383433

23. L-Arabitol:NADP+ 1-oxidoreductase, EC 1.1.1.21
   NADP + L-Lyxitol ⇌ H+ + NADPH + beta-L-Arabinose  (cytosol)
   Genes: 2776381394 or 2776381395 or 2776381810 or 2776382137 or 2776382851 or 2776382938 or 2776382940 or 2776383433

24. L-Arabitol:NAD+ 1-oxidoreductase, EC 1.1.1.21
   NAD + L-Lyxitol ⇌ H+ + NADH + alpha-L-Arabinose  (cytosol)
   Genes: 2776381394 or 2776381395 or 2776381810 or 2776382137 or 2776382851 or 2776382938 or 2776382940 or 2776383433

25. L-Arabitol:NADP+ 1-oxidoreductase, EC 1.1.1.21
   NADP + L-Lyxitol ⇌ H+ + NADPH + alpha-L-Arabinose  (cytosol)
   Genes: 2776381394 or 2776381395 or 2776381810 or 2776382137 or 2776382851 or 2776382938 or 2776382940 or 2776383433

26. Propane-1,2-diol:NAD+ 1-oxidoreductase, EC 1.1.1.21
   NADP + (2S)-propane-1,2-diol ⇌ H+ + NADPH + L-Lactaldehyde  (cytosol)
   Genes: 2776381394 or 2776381395 or 2776381810 or 2776382137 or 2776382851 or 2776382938 or 2776382940 or 2776383433

27. Propane-1,2-diol:NAD+ 1-oxidoreductase, EC 1.1.1.21
   NADP + (R)-1,2-Propanediol ⇌ H+ + NADPH + D-Lactaldehyde  (cytosol)
   Genes: 2776381394 or 2776381395 or 2776381810 or 2776382137 or 2776382851 or 2776382938 or 2776382940 or 2776383433

Genes: 2776381394, 2776381395, 2776382137, 2776383206, 2776383433, 2776381498, 2776381810, 2776382851, 2776382938, 2776382940

Subsystem: methylglyoxal degradation III